One subsystem of SRR9206125.asm1 (Gibbons-Lab/2021_microbiome_course_data), a genome-scale metabolic model of an organism or community that the file does not name: 4 reactions and 2 genes.
The model file names no subsystems; reactions are grouped by the subsystem or pathway that their identifiers have in BiGG, VMH, KEGG or MetaCyc, so a group may be only a fragment of its pathway.

reaction | equation | compartment | EC | gene rule | PMID
Acetyl-CoA synthase (propionate) | ATP + CoA + Propionate (n-C3:0) => AMP + Propanoyl-CoA + Diphosphate | cytosol | 6.2.1.17 | k141_0_50 | -
PACPT_1 | CoA + Propionyladenylate <=> AMP + Propanoyl-CoA | cytosol | - | k141_0_50 | -
Propionyl-CoA carboxylase | ATP + Bicarbonate + Propanoyl-CoA => ADP + H+ + (S)-Methylmalonyl-CoA + Phosphate | cytosol | 6.4.1.3 | k141_36_104 | -
APAT_1 | ATP + Propionate (n-C3:0) <=> Propionyladenylate + Diphosphate | cytosol | - | k141_0_50 | -

Subsystem: Propanoate metabolism